Carnitine shuttle (cytosolic) in Homo sapiens
Subsystem of blankName (saracardoso/Metabolic_Models), a genome-scale metabolic model of Homo sapiens. It holds 56 reactions and 3 genes.

1. MAR02591, EC 2.3.1.21
   CoA + O-acetylcarnitine → acetyl-CoA + L-carnitine  (cytosol)
   Genes: CPT1A or CPT1C or CPT1B
   Evidence: PMID 14598172, 2351134, 6361812, 8132483
   KEGG R02396; MetaNetX MNXR96926 Closed in the default model.

2. MAR00159, EC 2.3.1.21
   butyryl-CoA + L-carnitine → CoA + O-butanoylcarnitine  (cytosol)
   Genes: CPT1A or CPT1C or CPT1B
   Evidence: PMID 12133002, 4475632, 5810070 Closed in the default model.

3. MAR02594, EC 2.3.1.21
   CoA + O-propanoylcarnitine ⇌ L-carnitine + propanoyl-CoA  (cytosol)
   Genes: CPT1A or CPT1C or CPT1B
   Evidence: PMID 12133002, 4475632, 5810070

4. MAR02599, EC 2.3.1.21
   CoA + malonyl-carnitin ⇌ L-carnitine + malonyl-CoA  (cytosol)
   Genes: CPT1A or CPT1C or CPT1B
   Evidence: PMID 1735445, 1988962, 2355017, 6361812, 7892212
   KEGG R01923; MetaNetX MNXR105343, MNXR107232

5. MAR02602, EC 2.3.1.21
   CoA + dodecanoylcarnitine ⇌ lauroyl-CoA + L-carnitine  (cytosol)
   Genes: CPT1A or CPT1C or CPT1B

6. MAR02605, EC 2.3.1.21
   CoA + tridecanoylcarnitine ⇌ L-carnitine + tridecanoyl-CoA  (cytosol)
   Genes: CPT1A or CPT1C or CPT1B

7. MAR02611, EC 2.3.1.21
   (9E)-tetradecenoyl-CoA + L-carnitine ⇌ CoA + tetradecenoylcarnitine(5)  (cytosol)
   Genes: CPT1A or CPT1C or CPT1B

8. MAR02614, EC 2.3.1.21
   (7Z)-tetradecenoyl-CoA + L-carnitine ⇌ CoA + tetradecenoylcarnitine(7)  (cytosol)
   Genes: CPT1A or CPT1C or CPT1B

9. MAR02620, EC 2.3.1.21
   5-tetradecenoyl-CoA + L-carnitine ⇌ CoA + tetradecenoylcarnitine(9)  (cytosol)
   Genes: CPT1A or CPT1C or CPT1B

10. MAR02623, EC 2.3.1.21
   CoA + pentadecanoylcarnitine ⇌ L-carnitine + pentadecanoyl-CoA  (cytosol)
   Genes: CPT1A or CPT1C or CPT1B

11. MAR02633, EC 2.3.1.21
   7-hexadecenoyl-CoA + L-carnitine ⇌ CoA + hexadecenoylcarnitine(9)  (cytosol)
   Genes: CPT1A or CPT1C or CPT1B

12. MAR02642, EC 2.3.1.21
   CoA + heptadecanoylcarnitine ⇌ heptadecanoyl-CoA + L-carnitine  (cytosol)
   Genes: CPT1A or CPT1C or CPT1B

13. MAR02648, EC 2.3.1.21
   (10Z)-heptadecenoyl-CoA + L-carnitine ⇌ CoA + heptadecenoylcarnitine(7)  (cytosol)
   Genes: CPT1A or CPT1C or CPT1B

14. MAR02651, EC 2.3.1.21
   9-heptadecenoyl-CoA + L-carnitine ⇌ CoA + heptadecenoylcarnitine(8)  (cytosol)
   Genes: CPT1A or CPT1C or CPT1B

15. MAR02657, EC 2.3.1.21
   (13Z)-octadecenoyl-CoA + L-carnitine ⇌ CoA + octadecenoylcarnitine(5)  (cytosol)
   Genes: CPT1A or CPT1C or CPT1B

16. MAR02660, EC 2.3.1.21
   CoA + octadecenoylcarnitine(7) ⇌ cis-vaccenoyl-CoA + L-carnitine  (cytosol)
   Genes: CPT1A or CPT1C or CPT1B

17. MAR02663, EC 2.3.1.21
   CoA + L-oleoylcarnitine ⇌ L-carnitine + oleoyl-CoA  (cytosol)
   Genes: CPT1A or CPT1C or CPT1B
   Evidence: PMID 1735445, 1988962, 2355017, 6361812, 7892212

18. MAR02666, EC 2.3.1.21
   (9E)-octadecenoyl-CoA + L-carnitine → (9E)-octadecenoylcarnitine + CoA  (cytosol)
   Genes: CPT1A or CPT1C or CPT1B Closed in the default model.

19. MAR02669, EC 2.3.1.21
   (7Z)-octadecenoyl-CoA + L-carnitine ⇌ CoA + octadecenoylcarnitine(11)  (cytosol)
   Genes: CPT1A or CPT1C or CPT1B

20. MAR02672, EC 2.3.1.21
   (6Z,9Z)-octadecadienoyl-CoA + L-carnitine → (6Z,9Z)-octadecadienoylcarnitine + CoA  (cytosol)
   Genes: CPT1A or CPT1C or CPT1B Closed in the default model.

21. MAR02675, EC 2.3.1.21
   CoA + nonadecanoylcarnitine ⇌ L-carnitine + nonadecanoyl-CoA  (cytosol)
   Genes: CPT1A or CPT1C or CPT1B

22. MAR02678, EC 2.3.1.21
   CoA + eicosanoylcarnitine ⇌ eicosanoyl-CoA + L-carnitine  (cytosol)
   Genes: CPT1A or CPT1C or CPT1B

23. MAR02681, EC 2.3.1.21
   (13Z)-eicosenoyl-CoA + L-carnitine ⇌ CoA + eicosenoylcarnitine(7)  (cytosol)
   Genes: CPT1A or CPT1C or CPT1B

24. MAR02684, EC 2.3.1.21
   (11Z)-eicosenoyl-CoA + L-carnitine ⇌ CoA + eicosenoylcarnitine(9)  (cytosol)
   Genes: CPT1A or CPT1C or CPT1B

25. MAR02687, EC 2.3.1.21
   9-eicosenoyl-CoA + L-carnitine ⇌ CoA + eicosenoylcarnitine(11)  (cytosol)
   Genes: CPT1A or CPT1C or CPT1B

26. MAR02690, EC 2.3.1.21
   (8Z,11Z)-eicosadienoyl-CoA + L-carnitine ⇌ (8Z,11Z)-eicosadienoylcarnitine + CoA  (cytosol)
   Genes: CPT1A or CPT1C or CPT1B

27. MAR02693, EC 2.3.1.21
   (5Z,8Z,11Z)-eicosatrienoyl-CoA + L-carnitine ⇌ (5Z,8Z,11Z)-eicosatrienoylcarnitine + CoA  (cytosol)
   Genes: CPT1A or CPT1C or CPT1B

28. MAR02699, EC 2.3.1.21
   CoA + heneicosanoylcarnitine ⇌ heneicosanoyl-CoA + L-carnitine  (cytosol)
   Genes: CPT1A or CPT1C or CPT1B

29. MAR02702, EC 2.3.1.21
   CoA + docosanoylcarnitine ⇌ docosanoyl-CoA + L-carnitine  (cytosol)
   Genes: CPT1A or CPT1C or CPT1B

30. MAR02705, EC 2.3.1.21
   (13Z)-docosenoyl-CoA + L-carnitine ⇌ CoA + docosenoylcarnitine  (cytosol)
   Genes: CPT1A or CPT1C or CPT1B

31. MAR02708, EC 2.3.1.21
   (11Z)-docosenoyl-CoA + L-carnitine ⇌ CoA + docosenoylcarnitine(11)  (cytosol)
   Genes: CPT1A or CPT1C or CPT1B

32. MAR02711, EC 2.3.1.21
   CoA + octadecatrienoylcarnitine ⇌ L-carnitine + linolenoyl-CoA  (cytosol)
   Genes: CPT1A or CPT1C or CPT1B

33. MAR02714, EC 2.3.1.21
   (6Z,9Z,12Z,15Z)-octadecatetraenoyl-CoA + L-carnitine ⇌ (6Z,9Z,12Z,15Z)-octadecatetraenoylcarnitine + CoA  (cytosol)
   Genes: CPT1A or CPT1C or CPT1B

34. MAR02717, EC 2.3.1.21
   (8Z,11Z,14Z,17Z)-eicosatetraenoyl-CoA + L-carnitine ⇌ (8Z,11Z,14Z,17Z)-eicosatetraenoylcarnitine + CoA  (cytosol)
   Genes: CPT1A or CPT1C or CPT1B

35. MAR02720, EC 2.3.1.21
   (5Z,8Z,11Z,14Z,17Z)-eicosapentaenoyl-CoA + L-carnitine ⇌ (5Z,8Z,11Z,14Z,17Z)-eicosapentaenoylcarnitine + CoA  (cytosol)
   Genes: CPT1A or CPT1C or CPT1B

36. MAR02726, EC 2.3.1.21
   (7Z,10Z,13Z,16Z,19Z)-docosapentaenoyl-CoA + L-carnitine ⇌ (7Z,10Z,13Z,16Z,19Z)-docosapentaenoylcarnitine + CoA  (cytosol)
   Genes: CPT1A or CPT1C or CPT1B

37. MAR02730, EC 2.3.1.21
   (4Z,7Z,10Z,13Z,16Z,19Z)-docosahexaenoyl-CoA + L-carnitine ⇌ CoA + docosahexaenoylcarnitine  (cytosol)
   Genes: CPT1A or CPT1C or CPT1B

38. MAR02733, EC 2.3.1.21
   (11Z,14Z,17Z)-eicosatrienoyl-CoA + L-carnitine ⇌ (11Z,14Z,17Z)-eicosatrienoylcarnitine + CoA  (cytosol)
   Genes: CPT1A or CPT1C or CPT1B

39. MAR02736, EC 2.3.1.21
   13,16,19-docosatrienoyl-CoA + L-carnitine ⇌ 13,16,19-docosatrienoylcarnitine + CoA  (cytosol)
   Genes: CPT1A or CPT1C or CPT1B

40. MAR02739, EC 2.3.1.21
   10,13,16,19-docosatetraenoyl-CoA + L-carnitine ⇌ 10,13,16,19-docosatetraenoylcarnitine + CoA  (cytosol)
   Genes: CPT1A or CPT1C or CPT1B

41. MAR02742, EC 2.3.1.21
   CoA + linoleic-carnitine ⇌ L-carnitine + linoleoyl-CoA  (cytosol)
   Genes: CPT1A or CPT1C or CPT1B
   Evidence: PMID 1735445, 1988962, 2355017, 6361812, 7892212
   KEGG R01923; MetaNetX MNXR107232

42. MAR02746, EC 2.3.1.21
   CoA + gamma-linolenoylcarnitine ⇌ gamma-linolenoyl-CoA + L-carnitine  (cytosol)
   Genes: CPT1A or CPT1C or CPT1B

43. MAR02752, EC 2.3.1.21
   CoA + eicosatrienoylcarnitine ⇌ dihomo-gamma-linolenoyl-CoA + L-carnitine  (cytosol)
   Genes: CPT1A or CPT1C or CPT1B

44. MAR02755, EC 2.3.1.21
   arachidonyl-carnitine + CoA ⇌ arachidonyl-CoA + L-carnitine  (cytosol)
   Genes: CPT1A or CPT1C or CPT1B
   Evidence: PMID 1735445, 1988962, 2355017, 6361812, 7892212
   KEGG R01923; MetaNetX MNXR107232, MNXR96400

45. MAR02759, EC 2.3.1.21
   (7Z,10Z,13Z,16Z)-docosatetraenoyl-CoA + L-carnitine ⇌ CoA + ocosatetraenoylcarnitine  (cytosol)
   Genes: CPT1A or CPT1C or CPT1B

46. MAR02762, EC 2.3.1.21
   (4Z,7Z,10Z,13Z,16Z)-docosapentaenoyl-CoA + L-carnitine ⇌ (4Z,7Z,10Z,13Z,16Z)-docosapentaenoylcarnitine + CoA  (cytosol)
   Genes: CPT1A or CPT1C or CPT1B

47. MAR02768, EC 2.3.1.21
   (11Z,14Z)-eicosadienoyl-CoA + L-carnitine ⇌ CoA + eicosadienoylcarnitine  (cytosol)
   Genes: CPT1A or CPT1C or CPT1B

48. MAR02771, EC 2.3.1.21
   (13Z,16Z)-docosadienoyl-CoA + L-carnitine ⇌ (13Z,16Z)-docosadienoylcarnitine + CoA + H+  (cytosol)
   Genes: CPT1A or CPT1C or CPT1B

49. MAR02774, EC 2.3.1.21
   10,13,16-docosatrienoyl-CoA + L-carnitine ⇌ 10,13,16-docosatrienoylcarnitine + CoA  (cytosol)
   Genes: CPT1A or CPT1C or CPT1B

50. MAR02877, EC 2.3.1.21
   12,15,18,21-tetracosatetraenoyl-CoA + L-carnitine ⇌ 12,15,18,21-tetracosatetraenoylcarnitine + CoA  (cytosol)
   Genes: CPT1A or CPT1C or CPT1B

51. MAR03521
   4(R),8-dimethyl-nonanoyl-CoA + L-carnitine ⇌ 4,8-dimethylnonanoylcarnitine + CoA  (cytosol)
   MetaNetX MNXR96377

52. MAR02608, EC 2.3.1.21
   CoA + tetradecanoylcarnitine → L-carnitine + myristoyl-CoA  (cytosol)
   Genes: CPT1A or CPT1C or CPT1B Closed in the default model.

53. MAR02626, EC 2.3.1.21
   CoA + L-palmitoylcarnitine → L-carnitine + palmitoyl-CoA  (cytosol)
   Genes: CPT1A or CPT1C or CPT1B
   Evidence: PMID 1735445, 1988962, 2355017, 6361812, 7892212, 14517221, 9691089, 11790793, 14711372, 11356169, 9344464
   KEGG R01923; MetaNetX MNXR107232, MNXR96384 Closed in the default model.

54. MAR02636, EC 2.3.1.21
   CoA + palmitoleoyl-carnitine → L-carnitine + palmitoleoyl-CoA  (cytosol)
   Genes: CPT1A or CPT1C or CPT1B
   Evidence: PMID 1735445, 1988962, 2355017, 6361812, 7892212
   KEGG R01923; MetaNetX MNXR107232 Closed in the default model.

55. MAR02654, EC 2.3.1.21
   CoA + stearoylcarnitine → L-carnitine + stearoyl-CoA  (cytosol)
   Genes: CPT1A or CPT1C or CPT1B Closed in the default model.

56. MAR03032, EC 2.3.1.21
   CoA + L-octanoylcarnitine → L-carnitine + octanoyl-CoA  (cytosol)
   Genes: CPT1A or CPT1C or CPT1B
   Evidence: PMID 1735445, 1988962, 2355017, 6361812, 7892212
   KEGG R03779 Closed in the default model.